blankName (saracardoso/Metabolic_Models): Glycosphingolipid biosynthesis-ganglio series
Organism: Homo sapiens
32 reactions and 24 genes.

- LacCer pool + UDP-N-acetyl-D-galactosamine => GA2 + H+ + UDP in the cytosol. MAR00815 (EC 2.4.1.92), encoded by B4GALNT1. Closed in the default model.
- GA2 + UDP-galactose => GA1 + H+ + UDP in the cytosol. MAR00816 (EC 2.4.1.62), encoded by B3GALT4.
- CMP-N-acetylneuraminate + GA1 => CMP + GM1b + H+ in the cytosol. MAR00817 (EC 2.4.99.4), encoded by ST3GAL1 or ST3GAL4 or ST3GAL2. Closed in the default model.
- CMP-N-acetylneuraminate + GM1b => CMP + GD1c + H+ in the cytosol. MAR00822 (EC 2.4.99.-), encoded by ST8SIA5. Closed in the default model.
- CMP-N-acetylneuraminate + GM1b => CMP + GD1a + H+ in the cytosol. MAR00823 (EC 2.4.99.-, 2.4.99.7), encoded by ST6GALNAC5 or ST6GALNAC4 or ST6GALNAC6 or ST6GALNAC3. Closed in the default model.
- GD1a + H2O => GM1 + N-acetylneuraminate in the cytosol. MAR00838 (EC 3.2.1.18), encoded by NEU2 or NEU3 or NEU4 or NEU1. Closed in the default model.
- GM1 + H2O => galactose + GM2 in the cytosol. MAR00830 (EC 3.2.1.23), encoded by LCT and GLB1L and GLB1 and TMPPE.
- GM2 + H2O => GM3 + N-acetylgalactosamine in the cytosol. MAR00828 (EC 3.2.1.52), encoded by HEXB or HEXD or HEXA. Closed in the default model.
- GM3 + H2O => LacCer pool + N-acetylneuraminate in the cytosol. MAR00825 (EC 3.2.1.18), encoded by NEU2 or NEU3 or NEU4 or NEU1.
- CMP-N-acetylneuraminate + LacCer pool => CMP + GM3 + H+ in the cytosol. MAR00824 (EC 2.4.99.9), encoded by ST3GAL5.
- GM3 + UDP-N-acetyl-D-galactosamine => GM2 + H+ + UDP in the cytosol. MAR00827 (EC 2.4.1.92), encoded by B4GALNT1. Closed in the default model.
- GM2 + UDP-galactose => GM1 + H+ + UDP in the cytosol. MAR00829 (EC 2.4.1.62), encoded by B3GALT4.
- CMP-N-acetylneuraminate + GM1 => CMP + GD1a + H+ in the cytosol. MAR00837 (EC 2.4.99.4), encoded by ST3GAL1 or ST3GAL4 or ST3GAL2. Closed in the default model.
- CMP-N-acetylneuraminate + GD1a => CMP + GT1a + H+ in the cytosol. MAR00839 (EC 2.4.99.-), encoded by ST8SIA5. Closed in the default model.
- CMP-N-acetylneuraminate + GT1a => CMP + GQ1b + H+ in the cytosol. MAR00854 (EC 2.4.99.8), encoded by ST8SIA1. Closed in the default model.
- GQ1b + H2O => GT1b + N-acetylneuraminate in the cytosol. MAR00847 (EC 3.2.1.18), encoded by NEU2 or NEU3 or NEU4 or NEU1.
- GT1b + H2O => GD1b + N-acetylneuraminate in the cytosol. MAR00845 (EC 3.2.1.18), encoded by NEU2 or NEU3 or NEU4 or NEU1. Closed in the default model.
- CMP-N-acetylneuraminate + GD1b => CMP + GT1b + H+ in the cytosol. MAR00844 (EC 2.4.99.4), encoded by ST3GAL1 or ST3GAL4 or ST3GAL2. Closed in the default model.
- CMP-N-acetylneuraminate + GT1b => CMP + GQ1b + H+ in the cytosol. MAR00846 (EC 2.4.99.-), encoded by ST8SIA5. Closed in the default model.
- CMP-N-acetylneuraminate + GT1b => CMP + GQ1balpha + H+ in the cytosol. MAR00848 (EC 2.4.99.-), encoded by ST6GALNAC6.
- CMP-N-acetylneuraminate + GD1a => CMP + GT1b + H+ in the cytosol. MAR00853 (EC 2.4.99.8), encoded by ST8SIA1. Closed in the default model.
- CMP-N-acetylneuraminate + GM1 => CMP + GD1b + H+ in the cytosol. MAR00852 (EC 2.4.99.8), encoded by ST8SIA1. Closed in the default model.
- GM2 + H2O => GA2 + N-acetylneuraminate in the cytosol. MAR00850 (EC 3.2.1.18), encoded by NEU2 or NEU3 or NEU4 or NEU1.
- GA2 + H2O => LacCer pool + N-acetylgalactosamine in the cytosol. MAR00821 (EC 3.2.1.52), encoded by HEXB or HEXD or HEXA. Closed in the default model.
- CMP-N-acetylneuraminate + GA2 => CMP + GM2 + H+ in the cytosol. MAR00849 (EC 2.4.99.9), encoded by ST6GALNAC2 or ST3GAL5. Closed in the default model.
- CMP-N-acetylneuraminate + GM2 => CMP + GD2 + H+ in the cytosol. MAR00851 (EC 2.4.99.8), encoded by ST8SIA1. Closed in the default model.
- GD2 + UDP-galactose => GD1b + H+ + UDP in the cytosol. MAR00843 (EC 2.4.1.62), encoded by B3GALT4.
- CMP-N-acetylneuraminate + GM3 => CMP + GD3 + H+ in the cytosol. MAR00841 (EC 2.4.99.8), encoded by ST8SIA1. Closed in the default model.
- GD3 + UDP-N-acetyl-D-galactosamine => GD2 + H+ + UDP in the cytosol. MAR00842 (EC 2.4.1.92), encoded by B4GALNT1.
- CMP-N-acetylneuraminate + GD3 => CMP + GT3 + H+ in the cytosol. MAR00855 (EC 2.4.99.8, 2.4.99.-), encoded by ST8SIA5 or ST8SIA1. Closed in the default model.
- GA1 + H2O => GA2 + galactose in the cytosol. MAR00819 (EC 3.2.1.23), encoded by LCT and GLB1L and GLB1 and TMPPE. Closed in the default model.
- CMP-N-acetylneuraminate + GA1 => CMP + GM1 + H+ in the cytosol. MAR00820 (EC 2.4.99.9), encoded by ST3GAL5.

Genes: B4GALNT1, B3GALT4, ST3GAL1, ST3GAL4, ST3GAL2, LCT, GLB1L, GLB1, TMPPE, ST3GAL5, HEXB, HEXD, HEXA, ST8SIA5, ST6GALNAC5, ST6GALNAC4, ST6GALNAC6, ST6GALNAC3, NEU2, NEU3, NEU4, NEU1, ST8SIA1, ST6GALNAC2